De Novo Triacylglycerol Biosynthesis TG(i-19:0/i-24:0/18:0) (SMP0110997, PW112040)

Organism: Bos taurus
Category: Metabolic

Steps:
1. NADH + Dihydroxyacetone phosphate + Hydrogen Ion => NAD + Glycerol 3-phosphate; catalyst: Glycerol-3-phosphate dehydrogenase [NAD(+)], cytoplasmic (GPD1)
2. Isononadecanoyl-CoA + Glycerol 3-phosphate => Coenzyme A + LPA(i-19:0/0:0); catalyst: Dihydroxyacetone phosphate acyltransferase (GNPAT)
3. Transport: LPA(i-19:0/0:0) [Mitochondrial Outer Membrane] => LPA(i-19:0/0:0) [Endoplasmic Reticulum Membrane]
4. Isotetracosanoyl-CoA + LPA(i-19:0/0:0) => Coenzyme A + PA(i-19:0/i-24:0); catalyst: 1-acyl-sn-glycerol-3-phosphate acyltransferase alpha (AGPAT1)
5. Water + PA(i-19:0/i-24:0) => DG(i-19:0/i-24:0/0:0) + Phosphate; catalyst: Lipin 1 (LPIN1)
6. DG(i-19:0/i-24:0/0:0) + Stearoyl-CoA => Coenzyme A + TG(i-19:0/i-24:0/18:0); catalyst: Diacylglycerol O-acyltransferase 1 (DGAT1)

Linked pathways:
Glycolysis via Dihydroxyacetone phosphate

Proteins:
Glycerol-3-phosphate dehydrogenase [NAD(+)], cytoplasmic (GPD1, Q5EA88); Dihydroxyacetone phosphate acyltransferase (GNPAT, A4IF87); Lipin 1 (LPIN1, E1BPE8); Diacylglycerol O-acyltransferase 1 (DGAT1, Q8MK44); 1-acyl-sn-glycerol-3-phosphate acyltransferase alpha (AGPAT1, Q95JH2)

Metabolites:
Coenzyme A; DG(i-19:0/i-24:0/0:0); Dihydroxyacetone phosphate; Glycerol 3-phosphate; Hydrogen Ion; Isononadecanoyl-CoA; Isotetracosanoyl-CoA; LPA(i-19:0/0:0); NAD; NADH; PA(i-19:0/i-24:0); Phosphate; Stearoyl-CoA; TG(i-19:0/i-24:0/18:0); Water

Description:
A triglyceride (TG, triacylglycerol, TAG, or triacylglyceride) is an ester derived from glycerol and three fatty acids. Triglycerides are the main constituents of body fat in humans and other animals, as well as vegetable fat. They are also present in the blood to enable the bidirectional transference of adipose fat and blood glucose from the liver, and are a major component of human skin oils (Wikipedia). De novo biosynthesis of triglycerides is also known as the phosphatidic acid pathway, and it is mainly associated with the liver and adipose tissue. All membrane-localized enzymes are coloured dark green in the image. First, dihydroxyacetone phosphate (or glycerone phosphate) from glycolysis is used by the cytosolic enzyme glycerol-3-phosphate dehydrogenase [NAD(+)] to synthesize sn-glycerol 3-phosphate. Second, the mitochondrial outer membrane enzyme glycerol-3-phosphate acyltransferase esterifies an acyl-group to the sn-1 position of sn-glycerol 3-phosphate to form 1-acyl-sn-glycerol 3-phosphate (lysophosphatidic acid or LPA). The next three steps are localized to the endoplasmic reticulum membrane. The enzyme 1-acyl-sn-glycerol-3-phosphate acyltransferase converts LPA into phosphatidic acid (1,2-diacyl-sn-glycerol 3-phosphate) by esterifying an acyl-group to the sn-2 position of the glycerol backbone. Next, magnesium-dependent phosphatidate phosphatase catalyzes the conversion of phosphatidic acid into diacylglycerol. Last, the enzyme diacylglycerol O-acyltransferase synthesizes triacylglycerol from diacylglycerol and a fatty acyl-CoA.